Fatty acid elongation in Lacticaseibacillus rhamnosus
Subsystem of Lactobacillus rhamnosus strain IBL027 (Tjmoutinho/Lactobacillus), a genome-scale metabolic model of Lacticaseibacillus rhamnosus. It holds 6 reactions and 1 gene.
The model file names no subsystems; reactions are grouped by the subsystem or pathway that their identifiers have in BiGG, VMH, KEGG or MetaCyc, so a group may be only a fragment of its pathway.

- Acetyl-CoA + Hexanoyl-CoA <=> CoA + 3-Oxooctanoyl-CoA in the cytosol. Hexanoyl-CoA:acetyl-CoA C-acyltransferase (EC 2.3.1.16), encoded by 47715_._314_._peg_._1410.
- Acetyl-CoA + Octanoyl-CoA <=> CoA + 3-Oxodecanoyl-CoA in the cytosol. Octanoyl-CoA:acetyl-CoA C-acyltransferase (EC 2.3.1.16), encoded by 47715_._314_._peg_._1410.
- Acetyl-CoA + Myristoyl-CoA <=> CoA + 3-Oxopalmitoyl-CoA in the cytosol. myristoyl-CoA:acetylCoA C-myristoyltransferase (EC 2.3.1.155, 2.3.1.16), encoded by 47715_._314_._peg_._1410.
- Acetyl-CoA + Decanoyl-CoA <=> CoA + 3-Oxododecanoyl-CoA in the cytosol. Decanoyl-CoA:acetyl-CoA C-acyltransferase (EC 2.3.1.16), encoded by 47715_._314_._peg_._1410.
- Acetyl-CoA + Butyryl-CoA <=> CoA + 3-Oxohexanoyl-CoA in the cytosol. butanoyl-CoA:acetyl-CoA C-butanoyltransferase (EC 2.3.1.16, 2.3.1.9), encoded by 47715_._314_._peg_._1410 or 47715_._314_._peg_._1410.
- Acetyl-CoA + Lauroyl-CoA <=> CoA + 3-Oxotetradecanoyl-CoA in the cytosol. Lauroyl-CoA:acetyl-CoA C-acyltransferase (EC 2.3.1.16), encoded by 47715_._314_._peg_._1410.